Phospholipid Metabolism in Saccharomyces cerevisiae S288C
Subsystem of L.1528 (cdanielmachado/yeast_36_strains), a genome-scale metabolic model of Saccharomyces cerevisiae S288C. It holds 6 reactions and 6 genes.
The model file names no subsystems; reactions are grouped by the subsystem or pathway that their identifiers have in BiGG, VMH, KEGG or MetaCyc, so a group may be only a fragment of its pathway.

- H2O + 0.005 Phosphatidyl 1D myo inositol yeast specific -> 0.02 Decanoate (n-C10:0) + 0.06 Dodecanoate (n-C12:0) + 0.5 Sn-Glycero-3-phospho-1-inositol + H+ + 0.27 Hexadecanoate (n-C16:0) + 0.17 Hexadecenoate (n-C16:1) + 0.05 Octadecanoate (n-C18:0) + 0.24 Octadecenoate (n-C18:1) + 0.09 Octadecadienoate n C182 + 0.1 Tetradecanoate (n-C14:0) in the extracellular space. Phospholipase B  phosphatidylinositol   yeast specific  extracellular, encoded by PLB2 [YMR006C] or PLB1 [YMR008C] or PLB3 [YOL011W].
- H2O + 0.005 Phosphatidylcholine yeast specific -> 0.02 Decanoate (n-C10:0) + 0.06 Dodecanoate (n-C12:0) + 0.5 Sn-Glycero-3-phosphocholine + H+ + 0.27 Hexadecanoate (n-C16:0) + 0.17 Hexadecenoate (n-C16:1) + 0.05 Octadecanoate (n-C18:0) + 0.24 Octadecenoate (n-C18:1) + 0.09 Octadecadienoate n C182 + 0.1 Tetradecanoate (n-C14:0) in the cytosol. Phospholipase B  phosphatidylcholine   yeast specific, encoded by NTE1 [YML059C].
- H2O + 0.005 Phosphatidylcholine yeast specific -> 0.02 Decanoate (n-C10:0) + 0.06 Dodecanoate (n-C12:0) + 0.5 Sn-Glycero-3-phosphocholine + H+ + 0.27 Hexadecanoate (n-C16:0) + 0.17 Hexadecenoate (n-C16:1) + 0.05 Octadecanoate (n-C18:0) + 0.24 Octadecenoate (n-C18:1) + 0.09 Octadecadienoate n C182 + 0.1 Tetradecanoate (n-C14:0) in the extracellular space. Phospholipase B  phosphatidylcholine   yeast specific  extracellular, encoded by PLB2 [YMR006C] or PLB1 [YMR008C].
- H2O + 0.01 Phosphatidylcholine yeast specific -> Choline + H+ + 0.01 Phosphatidate yeast specific in the cytosol. Phospholipase D  yeast specific, encoded by SPO14 [YKR031C].
- ATP + Myo-Inositol hexakisphosphate -> ADP + 5 Diphosphoinositol pentakisphosphate in the cytosol. 5 diphosphoinositol 1 2 3 4 6 pentakisphosphate synthase (EC 2.7.4.21), encoded by KCS1 [YDR017C].
- ATP + 1D myo Inositol 1 3 4 5 6 pentakisphosphate -> ADP + Diphosphoinositol tetrakisphosphate in the cytosol. Diphosphoinositol 1 3 4 6 tetrakisphosphate synthase, encoded by KCS1 [YDR017C].